matlab (sysbiolux/ISB705MetabolicNetworkModeling): Leukotriene metabolism
Organism: Homo sapiens
8 reactions and 25 genes.

reaction | equation | compartment | EC | gene rule | PMID
HMR_1081: Leukotriene-C4 Synthase | Leukotriene A4 + Reduced Glutathione => Leukotriene C4 | cytosol | 4.4.1.20 | LTC4S | 8052639, 7937884
HMR_1084: Gamma-Glutamyltransferase | H+ + Leukotriene C4 => Leukotriene D4 + 5-L-Gamma-Glutamyl Amino Acid | extracellular space | 2.3.2.2 | GGT5 or GGT1 or GGT7 or GGT6 or GGT3P | 6122208
HMR_1085: Membrane Dipeptidase | H2O + Leukotriene D4 => Glycine + Leukotriene E4 | extracellular space | 3.4.13.19 | DPEP1 or DPEP3 or DPEP2 | 3563417, 6293969
HMR_1102: Carbonyl Reductase (NADPH) | NADP+ + Leukotriene B4 => H+ + NADPH + 12-Oxo-Leukotriene B4 | mitochondrion | 1.1.1.184 | DHRS4 or CBR1 or CBR3 | 7929234, 1326548
HMR_1126: Leukotriene-B4 20-Monooxygenase | Oxygen + H+ + NADPH + Leukotriene B4 => H2O + NADP+ + W-Hydroxyl Leukotriene B4 | cytosol | 1.14.13.30 | CYP4F11 or CYP4F22 or CYP4F2 or CYP4F8 or CYP4F3 | -
HMR_1129: Alcohol Dehydrogenase | NAD+ + W-Hydroxyl Leukotriene B4 <=> H+ + NADH + 20-Oxo-Leukotriene B4 | cytosol | 1.1.1.1 | ADHFE1 or ADH6 or ADH1A or ADH7 or ADH1B or ADH5 or ADH4 or ADH1C | 9862787, 11368003, 9799565
HMR_1127: Leukotriene-B4 20-Monooxygenase | Oxygen + H+ + NADPH + Leukotriene B4 => H2O + NADP+ + W-Hydroxyl Leukotriene B4 | mitochondrion | 1.14.13.30 | CYP4F11 or CYP4F22 or CYP4F2 or CYP4F8 or CYP4F3 | -
HMR_1280: Carbonyl Reductase (NADPH) | NADP+ + 10,11-Dihydro-12-Epi-Leukotriene B4 <=> H+ + NADPH + 10,11-Dihydro-12-Oxo-Ltb4 | cytosol | 1.1.1.184 | DHRS4 or CBR1 or CBR3 | -